One subsystem of 948102.3 (emmamglass/ProbioticsAndWomensHealth), a genome-scale metabolic model of Mycobacteroides franklinii: 5 reactions and 39 genes.
The model file names no subsystems; reactions are grouped by the subsystem or pathway that their identifiers have in BiGG, VMH, KEGG or MetaCyc, so a group may be only a fragment of its pathway.
Gene identifiers with a prefix, such as bhk:B4U37_02000, appear to be sequence matches in KEGG and can belong to other species.

- 3-Oxostearoyl-CoA + NADPH + H+ <=> 3-Hydroxystearoyl-CoA + NADP in the cytosol. rxn07573 (EC 1.1.1.-), encoded by bhk:B4U37_02000 or dwd:DSCW_59070 or meta:Y590_08010 or msao:MYCSP_04000 or bfm:BP422_06270 or hht:F506_02660 or bts:Btus_3057 or abas:ACPOL_1082 or labp:FJ695_01330 or amd:AMED_4941 or msal:DSM43276_04305 or hhw:NCTC503_02153 or rer:RER_51740 or roo:G5S37_26990 or fse:DI487_14915 or psab:PSAB_23140 or dwd:DSCW_59060 or aoi:AORI_3321 or pzu:PHZ_c1118 or miz:BAB75_06640 or sacg:FDZ84_06455 or rrz:CS378_14535 or miz:BAB75_08430 or msal:DSM43276_00693 or hqi:H9L05_06265 or ndk:I601_0570 or pbj:VN24_06415 or spdr:G6053_09570 or rue:DT065_15410 or plh:VT85_12075 or gfe:Gferi_27135 or mmv:MYCMA_0307 or aba:Acid345_0265 or ssan:NX02_26635 or bko:CKF48_18460 or miz:BAB75_07580.
- (6Z,9Z,12Z,15Z,18Z,21Z)-3-Hydroxytetracosahexa-6,9,12,15,18,21- enoyl-CoA <=> H2O + (2E,6Z,9Z,12Z,15Z,18Z,21Z)-Tetracosahepta-2,6,9,12,15,18,21-enoyl- CoA in the cytosol. rxn07725 (EC 4.2.1.-), encoded by msao:MYCSP_03540.
- (2E,6Z,9Z,12Z,15Z,18Z,21Z)-Tetracosahepta-2,6,9,12,15,18,21-enoyl- CoA + FADH2 => (6Z,9Z,12Z,15Z,18Z,21Z)-Tetracosahexaenoyl-CoA + FAD in the cytosol. rxn07724 (EC 1.3.3.6), encoded by cdo:CDOO_09020 or mab:MAB_3588.
- (6Z,9Z,12Z,15Z,18Z)-3-Hydroxytetracosapenta-6,9,12,15,18-enoyl-CoA <=> H2O + (2E,6Z,9Z,12Z,15Z,18Z)-Tetracosahexa-2,6,9,12,15,18-enoyl-CoA in the cytosol. rxn07741 (EC 4.2.1.-), encoded by msao:MYCSP_03540.
- (2E,6Z,9Z,12Z,15Z,18Z)-Tetracosahexa-2,6,9,12,15,18-enoyl-CoA + FADH2 => (6Z,9Z,12Z,15Z,18Z)-Tetracosapentaenoyl-CoA + FAD in the cytosol. rxn07740 (EC 1.3.3.6), encoded by cdo:CDOO_09020 or mab:MAB_3588.

Genes: bhk:B4U37_02000, dwd:DSCW_59070, meta:Y590_08010, msao:MYCSP_04000, bfm:BP422_06270, hht:F506_02660, bts:Btus_3057, abas:ACPOL_1082, labp:FJ695_01330, amd:AMED_4941, msal:DSM43276_04305, hhw:NCTC503_02153, rer:RER_51740, roo:G5S37_26990, fse:DI487_14915, psab:PSAB_23140, dwd:DSCW_59060, aoi:AORI_3321, pzu:PHZ_c1118, miz:BAB75_06640, sacg:FDZ84_06455, rrz:CS378_14535, miz:BAB75_08430, msal:DSM43276_00693, hqi:H9L05_06265, ndk:I601_0570, pbj:VN24_06415, spdr:G6053_09570, rue:DT065_15410, plh:VT85_12075, gfe:Gferi_27135, mmv:MYCMA_0307, aba:Acid345_0265, ssan:NX02_26635, bko:CKF48_18460, miz:BAB75_07580, cdo:CDOO_09020, mab:MAB_3588, msao:MYCSP_03540

Subsystem: Biosynthesis of unsaturated fatty acids